Organism: Bos taurus
Category: Metabolic

Description:
A triglyceride (TG, triacylglycerol, TAG, or triacylglyceride) is an ester derived from glycerol and three fatty acids. Triglycerides are the main constituents of body fat in humans and other animals, as well as vegetable fat. They are also present in the blood to enable the bidirectional transference of adipose fat and blood glucose from the liver, and are a major component of human skin oils (Wikipedia). De novo biosynthesis of triglycerides is also known as the phosphatidic acid pathway, and it is mainly associated with the liver and adipose tissue. All membrane-localized enzymes are coloured dark green in the image. First, dihydroxyacetone phosphate (or glycerone phosphate) from glycolysis is used by the cytosolic enzyme glycerol-3-phosphate dehydrogenase [NAD(+)] to synthesize sn-glycerol 3-phosphate. Second, the mitochondrial outer membrane enzyme glycerol-3-phosphate acyltransferase esterifies an acyl-group to the sn-1 position of sn-glycerol 3-phosphate to form 1-acyl-sn-glycerol 3-phosphate (lysophosphatidic acid or LPA). The next three steps are localized to the endoplasmic reticulum membrane. The enzyme 1-acyl-sn-glycerol-3-phosphate acyltransferase converts LPA into phosphatidic acid (1,2-diacyl-sn-glycerol 3-phosphate) by esterifying an acyl-group to the sn-2 position of the glycerol backbone. Next, magnesium-dependent phosphatidate phosphatase catalyzes the conversion of phosphatidic acid into diacylglycerol. Last, the enzyme diacylglycerol O-acyltransferase synthesizes triacylglycerol from diacylglycerol and a fatty acyl-CoA.

Reactions and transport:
1. NADH + Dihydroxyacetone phosphate + Hydrogen Ion => NAD + Glycerol 3-phosphate; catalyst: Glycerol-3-phosphate dehydrogenase [NAD(+)], cytoplasmic (GPD1)
2. Pentadecanoyl-CoA + Glycerol 3-phosphate => Coenzyme A + LPA(15:0/0:0); catalyst: Dihydroxyacetone phosphate acyltransferase (GNPAT)
3. Transport: LPA(15:0/0:0) [Mitochondrial Outer Membrane] => LPA(15:0/0:0) [Endoplasmic Reticulum Membrane]
4. LPA(15:0/0:0) + Palmitoleyl-CoA => Coenzyme A + PA(15:0/16:1(9Z)); catalyst: 1-acyl-sn-glycerol-3-phosphate acyltransferase alpha (AGPAT1)
5. Water + PA(15:0/16:1(9Z)) => DG(15:0/16:1(9Z)/0:0) + Phosphate; catalyst: Lipin 1 (LPIN1)
6. Docosahexaenoyl-CoA + DG(15:0/16:1(9Z)/0:0) => Coenzyme A + TG(15:0/16:1(9Z)/22:6(4Z,7Z,10Z,13Z,16Z,19Z)); catalyst: Diacylglycerol O-acyltransferase 1 (DGAT1)

Linked pathways:
Glycolysis via Dihydroxyacetone phosphate

Proteins:
Glycerol-3-phosphate dehydrogenase [NAD(+)], cytoplasmic (GPD1, Q5EA88); Dihydroxyacetone phosphate acyltransferase (GNPAT, A4IF87); Lipin 1 (LPIN1, E1BPE8); Diacylglycerol O-acyltransferase 1 (DGAT1, Q8MK44); 1-acyl-sn-glycerol-3-phosphate acyltransferase alpha (AGPAT1, Q95JH2)

Metabolites:
Coenzyme A; DG(15:0/16:1(9Z)/0:0); Dihydroxyacetone phosphate; Docosahexaenoyl-CoA; Glycerol 3-phosphate; Hydrogen Ion; LPA(15:0/0:0); NAD; NADH; PA(15:0/16:1(9Z)); Palmitoleyl-CoA; Pentadecanoyl-CoA; Phosphate; TG(15:0/16:1(9Z)/22:6(4Z,7Z,10Z,13Z,16Z,19Z)); Water

Pathway: De Novo Triacylglycerol Biosynthesis TG(15:0/16:1(9Z)/22:6(4Z,7Z,10Z,13Z,16Z,19Z)) (SMP0073568, PW074584)